One subsystem of Setaria_italica_SEED_model (dengxiao01/model_contorl), a genome-scale metabolic model of Setaria italica: 3 reactions and 2 genes.
The model file names no subsystems; reactions are grouped by the subsystem or pathway that their identifiers have in BiGG, VMH, KEGG or MetaCyc, so a group may be only a fragment of its pathway.

reaction | equation | compartment | EC | gene rule | PMID
6 Carboxyhexanoyl CoA L alanine C carboxyhexanoyltransferase decarboxylating | L-Alanine + H+ + Pimeloyl-CoA → CoA + CO2 + 8-Amino-7-oxononanoate | cytosol_0 | 2.3.1.47 | Si035664m | -
S-Adenosyl-L-methionine:8-amino-7-oxononanoate aminotransferase | S-Adenosyl-L-methionine + 8-Amino-7-oxononanoate ⇌ 7-8-Diaminononanoate + S-Adenosyl-4-methylthio-2-oxobutanoate | mitochondria_0 | 2.6.1.62 | Si014981m | -
7,8-Diaminononanoate:carbon-dioxide cyclo-ligase | ATP + CO2 + 7-8-Diaminononanoate → ADP + Phosphate + 3 H+ + Dethiobiotin | mitochondria_0 | 6.3.3.3 | Si014981m | -

Genes: Si014981m, Si035664m

Subsystem: Biotin metabolism